Glutamine Metabolism in Saccharomyces cerevisiae S288C
Subsystem of Model Exported from COBRA Toolbox (rangel10/tesis-repo), a genome-scale metabolic model of Saccharomyces cerevisiae S288C. It holds 4 reactions and 6 genes.

- Chorismate + L-Glutamine => Anthranilate + L-Glutamate + H+ + Pyruvate in the cytoplasm. Anthranilate synthase (EC 4.1.3.27), encoded by TRP2 and TRP3.
- ATP + L-Glutamate + Ammonium => ADP + L-Glutamine + H+ + Phosphate in the cytoplasm. Glutamine synthetase (EC 6.3.1.2), encoded by GLN1.
- D-Fructose 6-phosphate + L-Glutamine => D-Glucosamine 6-phosphate + L-Glutamate in the cytoplasm. Glutamine-fructose-6-phosphate transaminase (EC 2.6.1.16), encoded by YMR085W or GFA1 or YMR084W.
- L-Glutamine + H2O => L-Glutamate + Ammonium in the cytoplasm. Glutaminase (EC 1.4.1.13, 1.4.7.1, 3.5.1.2), no gene assigned.